Alginate biosynthesis in an organism or community that the file does not name
Subsystem of SRR9206484.asm1 (Gibbons-Lab/2021_microbiome_course_data), a genome-scale metabolic model of an organism or community that the file does not name. It holds 4 reactions and 2 genes.
The model file names no subsystems; reactions are grouped by the subsystem or pathway that their identifiers have in BiGG, VMH, KEGG or MetaCyc, so a group may be only a fragment of its pathway.

1. GDP mannose 6 dehydrogenase (GDPMANNDH)
   GDP-D-mannose + H2O + 2 NAD+ → GDP D mannuronate + 3 H+ + 2 NADH  (cytosol)
   Genes: k141_125_34

2. Prealginate biosynthesis from KT2440 (PALGSKT)
   5 GDP D mannuronate [cytosol] + H2O [cytosol] → 5 GDP [cytosol] + 5 H+ [periplasm] + Prealginate KT2440 beta 1 4 linked copolymers of beta D mannuronic acid 5 units [periplasm]

3. O Acetylation of Alginate  5 units   acetyl coa dependent (ALGAC5)
   5 Acetyl-CoA [cytosol] + Prealginate KT2440 beta 1 4 linked copolymers of beta D mannuronic acid 5 units [periplasm] → Alginate 5 units of D mannuronate completelly acetylated [periplasm] + 5 CoA [cytosol]
   Genes: k141_78_4

4. Alginate secretion  AlgE dependent (ALGSex6)
   Alginate 5 units of D mannuronate completelly acetylated [periplasm] → Alginate 5 units of D mannuronate completelly acetylated [extracellular space]

Genes: k141_78_4, k141_125_34